A KEGG organism pathway
Organism: Gordonia pseudamarae (Prokaryotes > Bacteria > Actinomycetota > Gordonia) (part 2 of 8)
Genes are placed on KEGG's reference pathway by orthology. The organism may not use every step.

## Reaction sequence 6
1. beta-D-Glucose 6-phosphate <=> D-Glucono-1,5-lactone 6-phosphate. beta-D-Glucose 6-phosphate + NADP+ <=> D-Glucono-1,5-lactone 6-phosphate + NADPH + H+ (R02736, EC 1.1.1.363, 1.1.1.49). Catalysed by glucose-6-phosphate 1-dehydrogenase: GII33_11680. Alternatively: beta-D-Glucose 6-phosphate + NAD+ <=> D-Glucono-1,5-lactone 6-phosphate + NADH + H+ (R10907, EC 1.1.1.363). Catalysed by glucose-6-phosphate 1-dehydrogenase: GII33_11680.
2. D-Glucono-1,5-lactone 6-phosphate <=> 6-Phospho-D-gluconate. D-Glucono-1,5-lactone 6-phosphate + H2O <=> 6-Phospho-D-gluconate (R02035, EC 3.1.1.31). Catalysed by 6-phosphogluconolactonase: pgl (GII33_11690).
3. 6-Phospho-D-gluconate <=> D-Ribulose 5-phosphate. 6-Phospho-D-gluconate + NADP+ <=> D-Ribulose 5-phosphate + CO2 + NADPH + H+ (R01528, EC 1.1.1.44). Catalysed by 6-phosphogluconate dehydrogenase: gndA (GII33_12325). Alternatively: 6-Phospho-D-gluconate + NAD+ <=> D-Ribulose 5-phosphate + CO2 + NADH + H+ (R10221, EC 1.1.1.343). Catalysed by 6-phosphogluconate dehydrogenase: gndA.
4. D-Ribulose 5-phosphate <=> D-Xylulose 5-phosphate (R01529, EC 5.1.3.1). Catalysed by ribulose-phosphate 3-epimerase: rpe (GII33_11820).
5. From the product of step 3: D-Ribulose 5-phosphate <=> D-Ribose 5-phosphate. D-Ribose 5-phosphate <=> D-Ribulose 5-phosphate (R01056, EC 5.3.1.6). Catalysed by ribose 5-phosphate isomerase B: GII33_08805.
6. D-Ribose 5-phosphate + D-Xylulose 5-phosphate <=> Sedoheptulose 7-phosphate + D-Glyceraldehyde 3-phosphate. Sedoheptulose 7-phosphate + D-Glyceraldehyde 3-phosphate <=> D-Ribose 5-phosphate + D-Xylulose 5-phosphate (R01641, EC 2.2.1.1). Catalysed by transketolase: GII33_11670.
7. Sedoheptulose 7-phosphate + D-Glyceraldehyde 3-phosphate <=> D-Erythrose 4-phosphate + D-Fructose 6-phosphate (R08575, EC 2.2.1.2). Catalysed by transaldolase: tal (GII33_11675).
8. D-Erythrose 4-phosphate + D-Xylulose 5-phosphate <=> D-Fructose 6-phosphate + D-Glyceraldehyde 3-phosphate. D-Fructose 6-phosphate + D-Glyceraldehyde 3-phosphate <=> D-Erythrose 4-phosphate + D-Xylulose 5-phosphate (R01067, EC 2.2.1.1). Catalysed by transketolase: GII33_11670.
9. D-Fructose 6-phosphate <=> alpha-D-Glucose 6-phosphate. alpha-D-Glucose 6-phosphate <=> D-Fructose 6-phosphate (R13199, EC 5.3.1.9). Catalysed by glucose-6-phosphate isomerase: GII33_05490.
10. alpha-D-Glucose 6-phosphate <=> beta-D-Glucose 6-phosphate (R02739, EC 5.3.1.9). Catalysed by glucose-6-phosphate isomerase: GII33_05490.

## Reaction sequence 7
1. Pyruvate <=> (S)-2-Acetolactate. (S)-2-Acetolactate + CO2 <=> 2 Pyruvate (R00226, EC 2.2.1.6). Catalysed by acetolactate synthase I/II/III large subunit: GII33_12700, GII33_14720; acetolactate synthase I/III small subunit: ilvN (GII33_14715).
2. (S)-2-Acetolactate <=> 3-Hydroxy-3-methyl-2-oxobutanoic acid (R05071, EC 1.1.1.86). Catalysed by ketol-acid reductoisomerase: ilvC (GII33_14710).
3. 3-Hydroxy-3-methyl-2-oxobutanoic acid => (R)-2,3-Dihydroxy-3-methylbutanoate. (R)-2,3-Dihydroxy-3-methylbutanoate + NADP+ <=> 3-Hydroxy-3-methyl-2-oxobutanoic acid + NADPH + H+ (R04440, EC 1.1.1.86). Catalysed by ketol-acid reductoisomerase: ilvC.
  Alternative to steps 2-3: (S)-2-Acetolactate => (R)-2,3-Dihydroxy-3-methylbutanoate. (R)-2,3-Dihydroxy-3-methylbutanoate + NADP+ <=> (S)-2-Acetolactate + NADPH + H+ (R04439, EC 1.1.1.86). Catalysed by ketol-acid reductoisomerase: ilvC.
4. (R)-2,3-Dihydroxy-3-methylbutanoate <=> 3-Methyl-2-oxobutanoic acid. (R)-2,3-Dihydroxy-3-methylbutanoate <=> 3-Methyl-2-oxobutanoic acid + H2O (R04441, EC 4.2.1.9). Catalysed by dihydroxy-acid dehydratase: ilvD (GII33_14730).
5. 3-Methyl-2-oxobutanoic acid <=> L-Valine. L-Valine + 2-Oxoglutarate <=> 3-Methyl-2-oxobutanoic acid + L-Glutamate (R01214, EC 2.6.1.42). Catalysed by branched-chain amino acid aminotransferase: GII33_13650.
6. New starting compound: 2-Oxobutanoate <=> (S)-2-Aceto-2-hydroxybutanoate. Pyruvate + 2-Oxobutanoate <=> (S)-2-Aceto-2-hydroxybutanoate + CO2 (R08648, EC 2.2.1.6). Catalysed by acetolactate synthase I/II/III large subunit: GII33_12700, GII33_14720; acetolactate synthase I/III small subunit: ilvN.
7. (S)-2-Aceto-2-hydroxybutanoate <=> (R)-3-Hydroxy-3-methyl-2-oxopentanoate (R05069, EC 1.1.1.86). Catalysed by ketol-acid reductoisomerase: ilvC.
8. (R)-3-Hydroxy-3-methyl-2-oxopentanoate => (R)-2,3-Dihydroxy-3-methylpentanoate. (R)-2,3-Dihydroxy-3-methylpentanoate + NADP+ <=> (R)-3-Hydroxy-3-methyl-2-oxopentanoate + NADPH + H+ (R05068, EC 1.1.1.86). Catalysed by ketol-acid reductoisomerase: ilvC.
9. (R)-2,3-Dihydroxy-3-methylpentanoate <=> (S)-3-Methyl-2-oxopentanoic acid. (R)-2,3-Dihydroxy-3-methylpentanoate <=> (S)-3-Methyl-2-oxopentanoic acid + H2O (R05070, EC 4.2.1.9). Catalysed by dihydroxy-acid dehydratase: ilvD.
10. (S)-3-Methyl-2-oxopentanoic acid <=> L-Isoleucine. L-Isoleucine + 2-Oxoglutarate <=> (S)-3-Methyl-2-oxopentanoic acid + L-Glutamate (R02199, EC 2.6.1.42). Catalysed by branched-chain amino acid aminotransferase: GII33_13650.

## Reaction sequence 8
1. alpha-D-Glucose <=> alpha-D-Glucose 6-phosphate. ATP + alpha-D-Glucose <=> ADP + alpha-D-Glucose 6-phosphate (R01786, EC 2.7.1.2). Catalysed by glucokinase: GII33_13505. Alternatively: Polyphosphate + alpha-D-Glucose <=> Polyphosphate + alpha-D-Glucose 6-phosphate (R02189, EC 2.7.1.63). Catalysed by polyphosphate glucokinase: GII33_09985.
2. alpha-D-Glucose 6-phosphate <=> D-Fructose 6-phosphate. Reaction R13199 (GII33_05490), as in step 9 of reaction sequence 6.
3. D-Fructose 6-phosphate <=> D-Fructose 1,6-bisphosphate. ATP + D-Fructose 6-phosphate <=> ADP + D-Fructose 1,6-bisphosphate (R00756, EC 2.7.1.11). Catalysed by 6-phosphofructokinase 2: GII33_21540; ATP-dependent phosphofructokinase / diphosphate-dependent phosphofructokinase: GII33_14755.
4. D-Fructose 1,6-bisphosphate <=> Glycerone phosphate + D-Glyceraldehyde 3-phosphate (R01068, EC 4.1.2.13). Catalysed by fructose-bisphosphate aldolase, class II: fbaA (GII33_03545).
5. Glycerone phosphate <=> D-Glyceraldehyde 3-phosphate. D-Glyceraldehyde 3-phosphate <=> Glycerone phosphate (R01015, EC 5.3.1.1). Catalysed by triosephosphate isomerase (TIM): GII33_11750.
6. D-Glyceraldehyde 3-phosphate <=> 3-Phospho-D-glyceroyl phosphate. D-Glyceraldehyde 3-phosphate + Orthophosphate + NAD+ <=> 3-Phospho-D-glyceroyl phosphate + NADH + H+ (R01061, EC 1.2.1.12). Catalysed by glyceraldehyde 3-phosphate dehydrogenase (phosphorylating): gap (GII33_11760).
7. 3-Phospho-D-glyceroyl phosphate <=> 3-Phospho-D-glycerate. ATP + 3-Phospho-D-glycerate <=> ADP + 3-Phospho-D-glyceroyl phosphate (R01512, EC 2.7.2.3). Catalysed by phosphoglycerate kinase: pgk (GII33_11755).
8. 3-Phospho-D-glycerate <=> 2-Phospho-D-glycerate. 2-Phospho-D-glycerate <=> 3-Phospho-D-glycerate (R01518, EC 5.4.2.11). Catalysed by 2,3-bisphosphoglycerate-dependent phosphoglycerate mutase: GII33_18855.
9. 2-Phospho-D-glycerate <=> Phosphoenolpyruvate. 2-Phospho-D-glycerate <=> Phosphoenolpyruvate + H2O (R00658, EC 4.2.1.11). Catalysed by enolase 1/2/3: GII33_06335.
10. Phosphoenolpyruvate <=> Pyruvate. ATP + Pyruvate <=> ADP + Phosphoenolpyruvate (R00200, EC 2.7.1.40). Catalysed by pyruvate kinase: pyk (GII33_13035).

## Reaction sequence 9
1. 5-Phospho-alpha-D-ribose 1-diphosphate <=> 1-(5-Phospho-D-ribosyl)-ATP. 1-(5-Phospho-D-ribosyl)-ATP + Diphosphate <=> ATP + 5-Phospho-alpha-D-ribose 1-diphosphate (R01071, EC 2.4.2.17). Catalysed by ATP phosphoribosyltransferase: GII33_11140.
2. 1-(5-Phospho-D-ribosyl)-ATP <=> Phosphoribosyl-AMP. 1-(5-Phospho-D-ribosyl)-ATP + H2O <=> Phosphoribosyl-AMP + Diphosphate (R04035, EC 3.6.1.31). Catalysed by phosphoribosyl-ATP pyrophosphohydrolase: GII33_11145.
3. Phosphoribosyl-AMP <=> 5-(5-Phospho-D-ribosylaminoformimino)-1-(5-phosphoribosyl)-imidazole-4-carboxamide. Phosphoribosyl-AMP + H2O <=> 5-(5-Phospho-D-ribosylaminoformimino)-1-(5-phosphoribosyl)-imidazole-4-carboxamide (R04037, EC 3.5.4.19). Catalysed by phosphoribosyl-AMP cyclohydrolase: hisI (GII33_13085).
4. 5-(5-Phospho-D-ribosylaminoformimino)-1-(5-phosphoribosyl)-imidazole-4-carboxamide <=> N-(5'-Phospho-D-1'-ribulosylformimino)-5-amino-1-(5''-phospho-D-ribosyl)-4-imidazolecarboxamide (R04640, EC 5.3.1.16). Catalysed by phosphoribosyl isomerase A: priA (GII33_13100).
5. N-(5'-Phospho-D-1'-ribulosylformimino)-5-amino-1-(5''-phospho-D-ribosyl)-4-imidazolecarboxamide <=> D-erythro-1-(Imidazol-4-yl)glycerol 3-phosphate. N-(5'-Phospho-D-1'-ribulosylformimino)-5-amino-1-(5''-phospho-D-ribosyl)-4-imidazolecarboxamide + L-Glutamine <=> D-erythro-1-(Imidazol-4-yl)glycerol 3-phosphate + 1-(5'-Phosphoribosyl)-5-amino-4-imidazolecarboxamide + L-Glutamate (R04558, EC 4.3.2.10). Catalysed by imidazole glycerol-phosphate synthase subunit HisF: hisF (GII33_13090); imidazole glycerol-phosphate synthase subunit HisH: hisH (GII33_13110).
6. D-erythro-1-(Imidazol-4-yl)glycerol 3-phosphate <=> 3-(Imidazol-4-yl)-2-oxopropyl phosphate. D-erythro-1-(Imidazol-4-yl)glycerol 3-phosphate <=> 3-(Imidazol-4-yl)-2-oxopropyl phosphate + H2O (R03457, EC 4.2.1.19). Catalysed by imidazoleglycerol-phosphate dehydratase: hisB (GII33_13115).
7. 3-(Imidazol-4-yl)-2-oxopropyl phosphate <=> L-Histidinol phosphate. L-Histidinol phosphate + 2-Oxoglutarate <=> 3-(Imidazol-4-yl)-2-oxopropyl phosphate + L-Glutamate (R03243, EC 2.6.1.9). Catalysed by histidinol-phosphate aminotransferase: GII33_12715, GII33_13120, GII33_13845, hisC (GII33_21515).
8. L-Histidinol phosphate <=> L-Histidinol. L-Histidinol phosphate + H2O <=> L-Histidinol + Orthophosphate (R03013, EC 3.1.3.15). Catalysed by histidinol-phosphatase: GII33_16345.
9. L-Histidinol <=> L-Histidinal. L-Histidinol + NAD+ <=> L-Histidinal + NADH + H+ (R03012, EC 1.1.1.23). Catalysed by histidinol dehydrogenase: hisD (GII33_13125).
10. L-Histidinal <=> L-Histidine. L-Histidinal + H2O + NAD+ <=> L-Histidine + NADH + H+ (R01163, EC 1.1.1.23). Catalysed by histidinol dehydrogenase: hisD.

## Reaction sequence 10
1. L-Aspartate <=> 4-Phospho-L-aspartate. ATP + L-Aspartate <=> ADP + 4-Phospho-L-aspartate (R00480, EC 2.7.2.4). Catalysed by aspartate kinase: GII33_20855.
2. 4-Phospho-L-aspartate <=> L-Aspartate 4-semialdehyde. L-Aspartate 4-semialdehyde + Orthophosphate + NADP+ <=> 4-Phospho-L-aspartate + NADPH + H+ (R02291, EC 1.2.1.11). Catalysed by aspartate-semialdehyde dehydrogenase: GII33_20850.
3. L-Aspartate 4-semialdehyde <=> (2S,4S)-4-Hydroxy-2,3,4,5-tetrahydrodipicolinate. L-Aspartate 4-semialdehyde + Pyruvate <=> (2S,4S)-4-Hydroxy-2,3,4,5-tetrahydrodipicolinate + H2O (R10147, EC 4.3.3.7). Catalysed by 4-hydroxy-tetrahydrodipicolinate synthase: dapA (GII33_09705).
4. (2S,4S)-4-Hydroxy-2,3,4,5-tetrahydrodipicolinate <=> 2,3,4,5-Tetrahydrodipicolinate. 2,3,4,5-Tetrahydrodipicolinate + NAD+ + H2O <=> (2S,4S)-4-Hydroxy-2,3,4,5-tetrahydrodipicolinate + NADH + H+ (R04198, EC 1.17.1.8). Catalysed by 4-hydroxy-tetrahydrodipicolinate reductase: GII33_09655, GII33_19170. Alternatively: 2,3,4,5-Tetrahydrodipicolinate + NADP+ + H2O <=> (2S,4S)-4-Hydroxy-2,3,4,5-tetrahydrodipicolinate + NADPH + H+ (R04199, EC 1.17.1.8). Catalysed by 4-hydroxy-tetrahydrodipicolinate reductase: GII33_09655, GII33_19170.
5. 2,3,4,5-Tetrahydrodipicolinate <=> N-Succinyl-2-L-amino-6-oxoheptanedioate. Succinyl-CoA + 2,3,4,5-Tetrahydrodipicolinate + H2O <=> CoA + N-Succinyl-2-L-amino-6-oxoheptanedioate (R04365, EC 2.3.1.117). Catalysed by 2,3,4,5-tetrahydropyridine-2,6-dicarboxylate N-succinyltransferase: dapD (GII33_15540).
6. N-Succinyl-2-L-amino-6-oxoheptanedioate <=> N-Succinyl-LL-2,6-diaminoheptanedioate. N-Succinyl-LL-2,6-diaminoheptanedioate + 2-Oxoglutarate <=> N-Succinyl-2-L-amino-6-oxoheptanedioate + L-Glutamate (R04475, EC 2.6.1.17). Catalysed by acetylornithine/N-succinyldiaminopimelate aminotransferase: GII33_12675; N-succinyldiaminopimelate aminotransferase: GII33_05095.
7. N-Succinyl-LL-2,6-diaminoheptanedioate <=> LL-2,6-Diaminoheptanedioate. N-Succinyl-LL-2,6-diaminoheptanedioate + H2O <=> Succinate + LL-2,6-Diaminoheptanedioate (R02734, EC 3.5.1.18). Catalysed by succinyl-diaminopimelate desuccinylase: GII33_15535.
8. LL-2,6-Diaminoheptanedioate <=> meso-2,6-Diaminoheptanedioate (R02735, EC 5.1.1.7). Catalysed by diaminopimelate epimerase: GII33_09840.
9. meso-2,6-Diaminoheptanedioate <=> L-Lysine. meso-2,6-Diaminoheptanedioate <=> L-Lysine + CO2 (R00451, EC 4.1.1.20). Catalysed by diaminopimelate decarboxylase: lysA (GII33_07915).

## Reaction sequence 11 (genes listed for only part of it)
1. L-Aspartate <=> 4-Phospho-L-aspartate. Reaction R00480 (GII33_20855), as in step 1 of reaction sequence 10.
2. 4-Phospho-L-aspartate <=> L-Aspartate 4-semialdehyde. Reaction R02291 (GII33_20850), as in step 2 of reaction sequence 10.
3. L-Aspartate 4-semialdehyde <=> L-Homoserine. L-Homoserine + NAD+ <=> L-Aspartate 4-semialdehyde + NADH + H+ (R01773, EC 1.1.1.3). Catalysed by homoserine dehydrogenase: GII33_07920. Alternatively: L-Homoserine + NADP+ <=> L-Aspartate 4-semialdehyde + NADPH + H+ (R01775, EC 1.1.1.3). Catalysed by homoserine dehydrogenase: GII33_07920.
4. L-Homoserine <=> O-Succinyl-L-homoserine. Succinyl-CoA + L-Homoserine <=> CoA + O-Succinyl-L-homoserine (R01777, EC 2.3.1.46). Catalysed by homoserine O-acetyltransferase/O-succinyltransferase: GII33_07175, GII33_07180.
5. O-Succinyl-L-homoserine <=> L-Cystathionine. O-Succinyl-L-homoserine + L-Cysteine <=> L-Cystathionine + Succinate (R03260, EC 2.5.1.48). Catalysed by cystathionine gamma-synthase: GII33_06470.
6. From the product of step 3: L-Homoserine <=> O-Phospho-L-homoserine. ATP + L-Homoserine <=> ADP + O-Phospho-L-homoserine (R01771, EC 2.7.1.39). Catalysed by homoserine kinase: GII33_07930.
7. O-Phospho-L-homoserine <=> L-Cystathionine. Reaction R13363. No gene is listed for this step.
8. L-Cystathionine <=> L-Homocysteine. L-Cystathionine + H2O <=> L-Homocysteine + Ammonia + Pyruvate (R01286, EC 4.4.1.13). Catalysed by cysteine-S-conjugate beta-lyase: GII33_00475.
9. L-Homocysteine <=> L-Methionine. 5-Methyltetrahydrofolate + L-Homocysteine <=> Tetrahydrofolate + L-Methionine (R00946, EC 2.1.1.13). Catalysed by 5-methyltetrahydrofolate--homocysteine methyltransferase: metH (GII33_11160). Alternatively: 5-Methyltetrahydropteroyltri-L-glutamate + L-Homocysteine <=> Tetrahydropteroyltri-L-glutamate + L-Methionine (R04405, EC 2.1.1.14). Catalysed by 5-methyltetrahydropteroyltriglutamate--homocysteine methyltransferase: metE (GII33_07515).

## Reaction sequence 12
1. Oxaloacetate <=> Phosphoenolpyruvate. GTP + Oxaloacetate <=> GDP + Phosphoenolpyruvate + CO2 (R00431, EC 4.1.1.32). Catalysed by phosphoenolpyruvate carboxykinase (GTP): GII33_01590. Alternatively: ITP + Oxaloacetate <=> IDP + Phosphoenolpyruvate + CO2 (R00726, EC 4.1.1.32). Catalysed by phosphoenolpyruvate carboxykinase (GTP): GII33_01590.
2. Phosphoenolpyruvate <=> 2-Phospho-D-glycerate. Reaction R00658 (GII33_06335), as in step 9 of reaction sequence 8.
3. 2-Phospho-D-glycerate <=> 3-Phospho-D-glycerate. Reaction R01518 (GII33_18855), as in step 8 of reaction sequence 8.
4. 3-Phospho-D-glycerate <=> 3-Phospho-D-glyceroyl phosphate. Reaction R01512 (pgk), as in step 7 of reaction sequence 8.
5. 3-Phospho-D-glyceroyl phosphate <=> D-Glyceraldehyde 3-phosphate. Reaction R01061 (gap), as in step 6 of reaction sequence 8.
6. D-Glyceraldehyde 3-phosphate <=> Glycerone phosphate. Reaction R01015 (GII33_11750), as in step 5 of reaction sequence 8.
7. Glycerone phosphate + D-Glyceraldehyde 3-phosphate <=> D-Fructose 1,6-bisphosphate. Reaction R01068 (fbaA), as in step 4 of reaction sequence 8.
8. D-Fructose 1,6-bisphosphate <=> D-Fructose 6-phosphate. D-Fructose 1,6-bisphosphate + H2O <=> D-Fructose 6-phosphate + Orthophosphate (R00762, EC 3.1.3.11). Catalysed by fructose-1,6-bisphosphatase II: glpX (GII33_06645).

## Reaction sequence 13
1. D-Glyceraldehyde 3-phosphate + Pyruvate <=> 1-Deoxy-D-xylulose 5-phosphate. Pyruvate + D-Glyceraldehyde 3-phosphate <=> 1-Deoxy-D-xylulose 5-phosphate + CO2 (R05636, EC 2.2.1.7). Catalysed by 1-deoxy-D-xylulose-5-phosphate synthase: dxs (GII33_10060).
2. 1-Deoxy-D-xylulose 5-phosphate <=> 2-C-Methyl-D-erythritol 4-phosphate. 2-C-Methyl-D-erythritol 4-phosphate + NADP+ <=> 1-Deoxy-D-xylulose 5-phosphate + NADPH + H+ (R05688, EC 1.1.1.267). Catalysed by 1-deoxy-D-xylulose-5-phosphate reductoisomerase: GII33_09345.
3. 2-C-Methyl-D-erythritol 4-phosphate <=> 4-(Cytidine 5'-diphospho)-2-C-methyl-D-erythritol. 2-C-Methyl-D-erythritol 4-phosphate + CTP <=> 4-(Cytidine 5'-diphospho)-2-C-methyl-D-erythritol + Diphosphate (R05633, EC 2.7.7.60). Catalysed by 2-C-methyl-D-erythritol 4-phosphate cytidylyltransferase: GII33_18985.
4. 4-(Cytidine 5'-diphospho)-2-C-methyl-D-erythritol <=> 2-Phospho-4-(cytidine 5'-diphospho)-2-C-methyl-D-erythritol. 4-(Cytidine 5'-diphospho)-2-C-methyl-D-erythritol + ATP <=> 2-Phospho-4-(cytidine 5'-diphospho)-2-C-methyl-D-erythritol + ADP (R05634, EC 2.7.1.148). Catalysed by 4-diphosphocytidyl-2-C-methyl-D-erythritol kinase: GII33_06070.
5. 2-Phospho-4-(cytidine 5'-diphospho)-2-C-methyl-D-erythritol <=> 2-C-Methyl-D-erythritol 2,4-cyclodiphosphate. 2-Phospho-4-(cytidine 5'-diphospho)-2-C-methyl-D-erythritol <=> 2-C-Methyl-D-erythritol 2,4-cyclodiphosphate + CMP (R05637, EC 4.6.1.12). Catalysed by 2-C-methyl-D-erythritol 2,4-cyclodiphosphate synthase: GII33_18980.
6. 2-C-Methyl-D-erythritol 2,4-cyclodiphosphate <=> 1-Hydroxy-2-methyl-2-butenyl 4-diphosphate. 2-C-Methyl-D-erythritol 2,4-cyclodiphosphate + 2 Reduced ferredoxin <=> 1-Hydroxy-2-methyl-2-butenyl 4-diphosphate + H2O + 2 Oxidized ferredoxin (R08689, EC 1.17.7.1). Catalysed by (E)-4-hydroxy-3-methylbut-2-enyl-diphosphate synthase: ispG (GII33_09355). Alternatively: 1-Hydroxy-2-methyl-2-butenyl 4-diphosphate + H2O + Oxidized flavodoxin <=> 2-C-Methyl-D-erythritol 2,4-cyclodiphosphate + Reduced flavodoxin (R10859, EC 1.17.7.3). Catalysed by (E)-4-hydroxy-3-methylbut-2-enyl-diphosphate synthase: ispG.
7. 1-Hydroxy-2-methyl-2-butenyl 4-diphosphate <=> Isopentenyl diphosphate. 1-Hydroxy-2-methyl-2-butenyl 4-diphosphate + 2 Reduced ferredoxin + 2 H+ <=> Isopentenyl diphosphate + 2 Oxidized ferredoxin + H2O (R05884, EC 1.17.7.4). Catalysed by 4-hydroxy-3-methylbut-2-en-1-yl diphosphate reductase: GII33_06690.
8. Isopentenyl diphosphate <=> Dimethylallyl diphosphate (R01123, EC 5.3.3.2). Catalysed by isopentenyl-diphosphate Delta-isomerase: GII33_06840.

## Reaction sequence 14
1. L-Glutamyl-tRNA(Glu) <=> (S)-4-Amino-5-oxopentanoate. L-Glutamyl-tRNA(Glu) + NADPH + H+ <=> (S)-4-Amino-5-oxopentanoate + tRNA(Glu) + NADP+ (R04109, EC 1.2.1.70). Catalysed by glutamyl-tRNA reductase: GII33_18760.
2. (S)-4-Amino-5-oxopentanoate <=> 5-Aminolevulinate. 5-Aminolevulinate <=> (S)-4-Amino-5-oxopentanoate (R02272, EC 5.4.3.8). Catalysed by glutamate-1-semialdehyde 2,1-aminomutase: hemL (GII33_18690).
3. 5-Aminolevulinate <=> Porphobilinogen. 2 5-Aminolevulinate <=> Porphobilinogen + 2 H2O (R00036, EC 4.2.1.24). Catalysed by porphobilinogen synthase: hemB (GII33_18745).
4. Porphobilinogen <=> Hydroxymethylbilane. 4 Porphobilinogen + H2O <=> Hydroxymethylbilane + 4 Ammonia (R00084, EC 2.5.1.61). Catalysed by hydroxymethylbilane synthase: hemC (GII33_18755).
5. Hydroxymethylbilane <=> Uroporphyrinogen III. Hydroxymethylbilane <=> Uroporphyrinogen III + H2O (R03165, EC 4.2.1.75). Catalysed by uroporphyrinogen-III synthase: GII33_16575; uroporphyrinogen III methyltransferase / synthase: GII33_18750.
6. Uroporphyrinogen III <=> Coproporphyrinogen III. Uroporphyrinogen III <=> Coproporphyrinogen III + 4 CO2 (R03197, EC 4.1.1.37). Catalysed by uroporphyrinogen decarboxylase: hemE (GII33_10075).
7. Coproporphyrinogen III <=> Coproporphyrin III. Coproporphyrinogen III + 3 Oxygen <=> Coproporphyrin III + 3 Hydrogen peroxide (R04178, EC 1.3.3.15). Catalysed by protoporphyrinogen/coproporphyrinogen III oxidase: GII33_10080.
8. Coproporphyrin III <=> Fe-coproporphyrin III. Fe-coproporphyrin III + 2 H+ <=> Coproporphyrin III + Fe2+ (R11329, EC 4.99.1.9). Catalysed by protoporphyrin/coproporphyrin ferrochelatase: GII33_11420.
9. Fe-coproporphyrin III <=> Heme. Fe-coproporphyrin III + 2 Hydrogen peroxide <=> Heme + 2 CO2 + 4 H2O (R11522, EC 1.3.98.5). Catalysed by hydrogen peroxide-dependent heme synthase: GII33_10090.

## Reaction sequence 15
1. ADP <=> dADP. dADP + Thioredoxin disulfide + H2O <=> Thioredoxin + ADP (R02017, EC 1.17.4.1). Catalysed by ribonucleoside-diphosphate reductase alpha chain: nrdE (GII33_15400); ribonucleoside-diphosphate reductase beta chain: nrdF (GII33_15395).
2. dADP <=> dATP. ATP + dADP <=> ADP + dATP (R01137, EC 2.7.4.6). Catalysed by nucleoside-diphosphate kinase: GII33_08900.
3. New starting compound: GDP <=> dGDP. dGDP + Thioredoxin disulfide + H2O <=> GDP + Thioredoxin (R02019, EC 1.17.4.1). Catalysed by ribonucleoside-diphosphate reductase alpha chain: nrdE; ribonucleoside-diphosphate reductase beta chain: nrdF.
4. dGDP <=> dGTP. ATP + dGDP <=> ADP + dGTP (R01857, EC 2.7.4.6). Catalysed by nucleoside-diphosphate kinase: GII33_08900.
5. New starting compound: CDP <=> dCDP. dCDP + Thioredoxin disulfide + H2O <=> Thioredoxin + CDP (R02024, EC 1.17.4.1). Catalysed by ribonucleoside-diphosphate reductase alpha chain: nrdE; ribonucleoside-diphosphate reductase beta chain: nrdF.
6. dCDP <=> dCTP. ATP + dCDP <=> ADP + dCTP (R02326, EC 2.7.4.6). Catalysed by nucleoside-diphosphate kinase: GII33_08900.
7. New starting compound: UDP <=> dUDP. dUDP + Thioredoxin disulfide + H2O <=> Thioredoxin + UDP (R02018, EC 1.17.4.1). Catalysed by ribonucleoside-diphosphate reductase alpha chain: nrdE; ribonucleoside-diphosphate reductase beta chain: nrdF.
8. dUDP <=> dUTP. ATP + dUDP <=> ADP + dUTP (R02331, EC 2.7.4.6). Catalysed by nucleoside-diphosphate kinase: GII33_08900.

## Reaction sequence 16
1. L-Glutamyl-tRNA(Glu) <=> (S)-4-Amino-5-oxopentanoate. Reaction R04109 (GII33_18760), as in step 1 of reaction sequence 14.
2. (S)-4-Amino-5-oxopentanoate <=> 5-Aminolevulinate. Reaction R02272 (hemL), as in step 2 of reaction sequence 14.
3. 5-Aminolevulinate <=> Porphobilinogen. Reaction R00036 (hemB), as in step 3 of reaction sequence 14.
4. Porphobilinogen <=> Hydroxymethylbilane. Reaction R00084 (hemC), as in step 4 of reaction sequence 14.
5. Hydroxymethylbilane <=> Uroporphyrinogen III. Reaction R03165 (GII33_16575, GII33_18750), as in step 5 of reaction sequence 14.
6. Uroporphyrinogen III <=> Precorrin 2. 2 S-Adenosyl-L-methionine + Uroporphyrinogen III <=> 2 S-Adenosyl-L-homocysteine + Precorrin 2 (R03194, EC 2.1.1.107). Catalysed by uroporphyrin-III C-methyltransferase / precorrin-2 dehydrogenase / sirohydrochlorin ferrochelatase: cobA (GII33_09480); uroporphyrinogen III methyltransferase / synthase: GII33_18750.
7. Precorrin 2 <=> Sirohydrochlorin. Precorrin 2 + NAD+ <=> Sirohydrochlorin + NADH + H+ (R03947, EC 1.3.1.76). Catalysed by uroporphyrin-III C-methyltransferase / precorrin-2 dehydrogenase / sirohydrochlorin ferrochelatase: cobA.
8. Sirohydrochlorin <=> Siroheme. Siroheme + 2 H+ <=> Fe2+ + Sirohydrochlorin (R02864, EC 4.99.1.4). Catalysed by uroporphyrin-III C-methyltransferase / precorrin-2 dehydrogenase / sirohydrochlorin ferrochelatase: cobA.

## Reaction sequence 17
1. UDP <=> dUDP. Reaction R02018 (nrdE, nrdF), as in step 7 of reaction sequence 15.
2. dUDP <=> dUTP. Reaction R02331 (GII33_08900), as in step 8 of reaction sequence 15.
3. dUTP <=> dUMP. dUTP + H2O <=> dUMP + Diphosphate (R02100, EC 3.6.1.23). Catalysed by dUTP diphosphatase: GII33_10010.
4. dUMP <=> dTMP. dUMP + 5,10-Methylenetetrahydrofolate <=> Dihydrofolate + dTMP (R02101, EC 2.1.1.45). Catalysed by thymidylate synthase: GII33_09670. Alternatively: 5,10-Methylenetetrahydrofolate + dUMP + NADPH + H+ <=> Tetrahydrofolate + dTMP + NADP+ (R06613, EC 2.1.1.148). Catalysed by thymidylate synthase (FAD): GII33_09700.
5. dTMP <=> dTDP. ATP + dTMP <=> ADP + dTDP (R02094, EC 2.7.4.9). Catalysed by dTMP kinase: GII33_16850.
6. dTDP <=> dTTP. ATP + dTDP <=> ADP + dTTP (R02093, EC 2.7.4.6). Catalysed by nucleoside-diphosphate kinase: GII33_08900.

## Reaction sequence 18
1. D-Fructose 6-phosphate <=> D-Glucosamine 6-phosphate. L-Glutamine + D-Fructose 6-phosphate <=> L-Glutamate + D-Glucosamine 6-phosphate (R00768, EC 2.6.1.16). Catalysed by glutamine---fructose-6-phosphate transaminase (isomerizing): glmS (GII33_06760).
2. D-Glucosamine 6-phosphate <=> alpha-D-Glucosamine 1-phosphate. alpha-D-Glucosamine 1-phosphate <=> D-Glucosamine 6-phosphate (R02060, EC 5.4.2.10). Catalysed by phosphoglucosamine mutase: GII33_06730.
3. alpha-D-Glucosamine 1-phosphate <=> N-Acetyl-alpha-D-glucosamine 1-phosphate. Acetyl-CoA + alpha-D-Glucosamine 1-phosphate <=> CoA + N-Acetyl-alpha-D-glucosamine 1-phosphate (R05332, EC 2.3.1.157). Catalysed by bifunctional UDP-N-acetylglucosamine pyrophosphorylase / glucosamine-1-phosphate N-acetyltransferase: glmU (GII33_06215).
4. N-Acetyl-alpha-D-glucosamine 1-phosphate <=> UDP-N-acetyl-alpha-D-glucosamine. UTP + N-Acetyl-alpha-D-glucosamine 1-phosphate <=> Diphosphate + UDP-N-acetyl-alpha-D-glucosamine (R00416, EC 2.7.7.23). Catalysed by bifunctional UDP-N-acetylglucosamine pyrophosphorylase / glucosamine-1-phosphate N-acetyltransferase: glmU.
5. UDP-N-acetyl-alpha-D-glucosamine <=> UDP-N-acetyl-3-(1-carboxyvinyl)-D-glucosamine. Phosphoenolpyruvate + UDP-N-acetyl-alpha-D-glucosamine <=> UDP-N-acetyl-3-(1-carboxyvinyl)-D-glucosamine + Orthophosphate (R00660, EC 2.5.1.7). Catalysed by UDP-N-acetylglucosamine 1-carboxyvinyltransferase: murA (GII33_08035).
6. UDP-N-acetyl-3-(1-carboxyvinyl)-D-glucosamine <=> UDP-N-acetylmuramate. UDP-N-acetylmuramate + NAD+ <=> UDP-N-acetyl-3-(1-carboxyvinyl)-D-glucosamine + NADH + H+ (R03191, EC 1.3.1.98). Catalysed by UDP-N-acetylmuramate dehydrogenase: GII33_01800. Alternatively: UDP-N-acetylmuramate + NADP+ <=> UDP-N-acetyl-3-(1-carboxyvinyl)-D-glucosamine + NADPH + H+ (R03192, EC 1.3.1.98). Catalysed by UDP-N-acetylmuramate dehydrogenase: GII33_01800.

## Reaction sequence 19 (genes listed for only part of it)
1. Oxaloacetate + Propanoyl-CoA <=> 2-Methylcitrate. 2-Methylcitrate + CoA <=> Propanoyl-CoA + Oxaloacetate + H2O (R00931, EC 2.3.3.5). Catalysed by 2-methylcitrate synthase: GII33_07505.
2. 2-Methylcitrate <=> 2-Methyl-trans-aconitate. Reaction R11263. No gene is listed for this step.
3. 2-Methyl-trans-aconitate <=> (Z)-But-2-ene-1,2,3-tricarboxylate. Reaction R11264. No gene is listed for this step.
  Alternative to steps 2-3: 2-Methylcitrate <=> (Z)-But-2-ene-1,2,3-tricarboxylate. 2-Methylcitrate <=> (Z)-But-2-ene-1,2,3-tricarboxylate + H2O (R04424, EC 4.2.1.79). Catalysed by 2-methylcitrate dehydratase: GII33_07495.
4. (Z)-But-2-ene-1,2,3-tricarboxylate <=> (2S,3R)-3-Hydroxybutane-1,2,3-tricarboxylate. (2S,3R)-3-Hydroxybutane-1,2,3-tricarboxylate <=> (Z)-But-2-ene-1,2,3-tricarboxylate + H2O (R04425, EC 4.2.1.99). Catalysed by aconitate hydratase A / 2-methylisocitrate dehydratase: acnA.
5. (2S,3R)-3-Hydroxybutane-1,2,3-tricarboxylate <=> Succinate. (2S,3R)-3-Hydroxybutane-1,2,3-tricarboxylate <=> Pyruvate + Succinate (R00409, EC 4.1.3.30). Catalysed by isocitrate/methylisocitrate lyase: aceA (GII33_01750); methylisocitrate lyase: prpB (GII33_07500).
6. Succinate <=> Fumarate. Reaction R02164 (GII33_07215, sdhB, sdhC, GII33_07220), as in step 8 of reaction sequence 3.
7. Fumarate <=> (S)-Malate. Reaction R01082 (GII33_06640, GII33_06625), as in step 9 of reaction sequence 3.
8. (S)-Malate <=> Oxaloacetate. Reaction R00361 (mqo), as in step 10 of reaction sequence 3.

## Reaction sequence 20
1. L-Glutamate <=> N-Acetyl-L-glutamate. Acetyl-CoA + L-Glutamate <=> CoA + N-Acetyl-L-glutamate (R00259, EC 2.3.1.1). Catalysed by amino-acid N-acetyltransferase: GII33_09740; glutamate N-acetyltransferase / amino-acid N-acetyltransferase: argJ (GII33_12685); N-acetylglutamate synthase: GII33_20200.
2. N-Acetyl-L-glutamate <=> N-Acetyl-L-glutamate 5-phosphate. ATP + N-Acetyl-L-glutamate <=> ADP + N-Acetyl-L-glutamate 5-phosphate (R02649, EC 2.7.2.8). Catalysed by acetylglutamate kinase: argB (GII33_12680).
3. N-Acetyl-L-glutamate 5-phosphate <=> N-Acetyl-L-glutamate 5-semialdehyde. N-Acetyl-L-glutamate 5-semialdehyde + Orthophosphate + NADP+ <=> N-Acetyl-L-glutamate 5-phosphate + NADPH + H+ (R03443, EC 1.2.1.38). Catalysed by N-acetyl-gamma-glutamyl-phosphate reductase: GII33_12690.
4. N-Acetyl-L-glutamate 5-semialdehyde <=> N-Acetylornithine. N-Acetylornithine + 2-Oxoglutarate <=> N-Acetyl-L-glutamate 5-semialdehyde + L-Glutamate (R02283, EC 2.6.1.11). Catalysed by acetylornithine/N-succinyldiaminopimelate aminotransferase: GII33_12675.
5. N-Acetylornithine <=> L-Ornithine. N-Acetylornithine + H2O <=> Acetate + L-Ornithine (R00669, EC 3.5.1.16). Catalysed by acetylornithine deacetylase: GII33_03520. Alternatively: N-Acetylornithine + L-Glutamate <=> L-Ornithine + N-Acetyl-L-glutamate (R02282, EC 2.3.1.35). Catalysed by glutamate N-acetyltransferase / amino-acid N-acetyltransferase: argJ.

## Reaction sequence 21 (genes listed for only part of it)
1. Geranylgeranyl diphosphate <=> Prephytoene diphosphate. 2 Geranylgeranyl diphosphate <=> Diphosphate + Prephytoene diphosphate (R02065, EC 2.5.1.32). Catalysed by 15-cis-phytoene synthase: GII33_13475.
2. Prephytoene diphosphate <=> 15-cis-Phytoene. Prephytoene diphosphate <=> Diphosphate + 15-cis-Phytoene (R04218, EC 2.5.1.32). Catalysed by 15-cis-phytoene synthase: GII33_13475.
3. 15-cis-Phytoene <=> 15,9'-dicis-Phytofluene. Reaction R09653. No gene is listed for this step.
4. 15,9'-dicis-Phytofluene <=> 9,15,9'-tricis-zeta-Carotene. Reaction R09654. No gene is listed for this step.
5. 9,15,9'-tricis-zeta-Carotene <=> 9,9'-dicis-zeta-Carotene. Reaction R09655. No gene is listed for this step.
6. 9,9'-dicis-zeta-Carotene <=> 7,9,9'-tricis-Neurosporene. Reaction R09656. No gene is listed for this step.
7. 7,9,9'-tricis-Neurosporene <=> 7,9,7',9'-tetracis-Lycopene. Reaction R09658. No gene is listed for this step.
8. 7,9,7',9'-tetracis-Lycopene <=> Lycopene. Reaction R07512. No gene is listed for this step.
9. From the product of step 2: 15-cis-Phytoene <=> all-trans-Phytofluene. 15-cis-Phytoene + Acceptor <=> all-trans-Phytofluene + Reduced acceptor (R09692, EC 1.3.99.28, 1.3.99.29, 1.3.99.31). Catalysed by phytoene desaturase: crtI (GII33_13465).

Name of this pathway: Metabolic pathways - Gordonia pseudamarae
KEGG pathway gpd01100
